mevalonate pathway III (archaea) in Patescibacteria group bacterium UBA1441
Subsystem of 1948775.0 (lanl/friendlyNets), a genome-scale metabolic model of Patescibacteria group bacterium UBA1441. It holds 3 reactions.
The model file names no subsystems; reactions are grouped by the subsystem or pathway that their identifiers have in BiGG, VMH, KEGG or MetaCyc, so a group may be only a fragment of its pathway.

1. rxn43975_c0, EC 2.7.1.185
   ATP + Mevalonic acid => (3R)-5-hydroxy-3-methyl-3-(phosphonatooxy)pentanoate + ADP + H+  (cytosol)

2. (R)-mevalonate 3-phosphate 5-hosphotransferase (rxn42732_c0), EC 2.7.1.186
   ATP + (3R)-5-hydroxy-3-methyl-3-(phosphonatooxy)pentanoate => (3R)-3-methyl-3,5-bis(phosphonatooxy)pentanoate + ADP + H+  (cytosol)

3. rxn41263_c0, EC 4.1.1.110
   H+ + (3R)-3-methyl-3,5-bis(phosphonatooxy)pentanoate => Isopentenyl phosphate + Phosphate + CO2  (cytosol)